One subsystem of bin26.mdl (vicru93/Community-scale-metabolic-modelling-in-AD), a genome-scale metabolic model of an organism or community that the file does not name: 21 reactions and 31 genes.
The model file names no subsystems; reactions are grouped by the subsystem or pathway that their identifiers have in BiGG, VMH, KEGG or MetaCyc, so a group may be only a fragment of its pathway.

reaction | equation | compartment | EC | gene rule | PMID
ATP:shikimate 3-phosphotransferase | ATP + Shikimate → ADP + H+ + 3-phosphoshikimate | cytosol | 2.7.1.71 | Anotacion_Arquea_Bin26_A6.CDS.181_mRNA and Anotacion_Arquea_Bin26_A6.CDS.181 | -
Phosphoenolpyruvate:3-phosphoshikimate 5-O-(1-carboxyvinyl)-transferase | Phosphoenolpyruvate + 3-phosphoshikimate ⇌ Phosphate + 5-O--1-Carboxyvinyl-3-phosphoshikimate | cytosol | 2.5.1.19 | Anotacion_Arquea_Bin26_A6.CDS.789_mRNA and Anotacion_Arquea_Bin26_A6.CDS.789 | -
5-O-(1-Carboxyvinyl)-3-phosphoshikimate phosphate-lyase (chorismate-forming) | 5-O--1-Carboxyvinyl-3-phosphoshikimate → Phosphate + Chorismate | cytosol | 4.2.3.5 | Anotacion_Arquea_Bin26_A6.CDS.1106_mRNA and Anotacion_Arquea_Bin26_A6.CDS.1106 | -
Chorismate pyruvate-lyase (amino-accepting) | L-Glutamine + Chorismate → Pyruvate + L-Glutamate + H+ + Anthranilate | cytosol | 4.1.3.27 | Anotacion_Arquea_Bin26_A6.CDS.342 and Anotacion_Arquea_Bin26_A6.CDS.342_mRNA and Anotacion_Arquea_Bin26_A6.CDS.343_mRNA and Anotacion_Arquea_Bin26_A6.CDS.343 | -
N-(5-Phospho-D-ribosyl)anthranilate:pyrophosphate phosphoribosyl-transferase | Anthranilate + PRPP → PPi + H+ + N-5-phosphoribosyl-anthranilate | cytosol | 2.4.2.18 | Anotacion_Arquea_Bin26_A6.CDS.2017 and Anotacion_Arquea_Bin26_A6.CDS.2017_mRNA | -
N-(5-Phospho-beta-D-ribosyl)anthranilate ketol-isomerase | N-5-phosphoribosyl-anthranilate → 1-(2-carboxyphenylamino)-1-deoxyribulose 5-phosphate | cytosol | 5.3.1.24 | - | -
1-(2-Carboxyphenylamino)-1-deoxy-D-ribulose-5-phosphate carboxy-lyase(cyclizing) | H+ + 1-(2-carboxyphenylamino)-1-deoxyribulose 5-phosphate → H2O + CO2 + Indoleglycerol phosphate | cytosol | 4.1.1.48 | Anotacion_Arquea_Bin26_A6.CDS.344_mRNA and Anotacion_Arquea_Bin26_A6.CDS.2112_mRNA and Anotacion_Arquea_Bin26_A6.CDS.344 and Anotacion_Arquea_Bin26_A6.CDS.2112 | -
(1S,2R)-1-C-(indol-3-yl)glycerol 3-phosphate D-glyceraldehyde-3-phosphate-lyase | Indoleglycerol phosphate ⇌ Glyceraldehyde3-phosphate + indol | cytosol | 4.1.2.8, 4.2.1.20 | Anotacion_Arquea_Bin26_A6.CDS.2016_mRNA and Anotacion_Arquea_Bin26_A6.CDS.2015 and Anotacion_Arquea_Bin26_A6.CDS.2015_mRNA and Anotacion_Arquea_Bin26_A6.CDS.2016 | -
L-serine hydro-lyase (adding indole; L-tryptophan-forming) | L-Serine + indol → H2O + L-Tryptophan | cytosol | 4.2.1.20, 4.2.1.122 | Anotacion_Arquea_Bin26_A6.CDS.2016_mRNA and Anotacion_Arquea_Bin26_A6.CDS.2015 and Anotacion_Arquea_Bin26_A6.CDS.2015_mRNA and Anotacion_Arquea_Bin26_A6.CDS.2016 | -
Chorismate pyruvatemutase | Chorismate → Prephenate | cytosol | 5.4.99.5 | Anotacion_Arquea_Bin26_A6.CDS.1461 and Anotacion_Arquea_Bin26_A6.CDS.1461_mRNA | -
Prephenate:NAD+ oxidoreductase(decarboxylating) | NAD + Prephenate → NADH + CO2 + p-hydroxyphenylpyruvate | cytosol | 1.3.1.12 | Anotacion_Arquea_Bin26_A6.CDS.330 or (Anotacion_Arquea_Bin26_A6.CDS.789_mRNA and Anotacion_Arquea_Bin26_A6.CDS.789) | -
Prephenate:NADP+ oxidoreductase(decarboxylating) | NADP + Prephenate → NADPH + CO2 + p-hydroxyphenylpyruvate | cytosol | 1.3.1.13 | Anotacion_Arquea_Bin26_A6.CDS.330 | -
prephenate hydro-lyase (decarboxylating; phenylpyruvate-forming) | H+ + Prephenate → H2O + CO2 + Phenylpyruvate | cytosol | 4.2.1.51, 4.2.1.91 | Anotacion_Arquea_Bin26_A6.CDS.1461 and Anotacion_Arquea_Bin26_A6.CDS.1461_mRNA | -
L-arogenate:2-oxoglutarate aminotransferase | Oxaloacetate + Pretyrosine ⇌ L-Aspartate + Prephenate | cytosol | 2.6.1.57, 2.6.1.78 | Anotacion_Arquea_Bin26_A6.CDS.1627 | -
chorismate pyruvate-lyase (amino-accepting; anthranilate-forming) | NH3 + Chorismate → H2O + Pyruvate + H+ + Anthranilate | cytosol | 4.1.3.27 | Anotacion_Arquea_Bin26_A6.CDS.342 and Anotacion_Arquea_Bin26_A6.CDS.342_mRNA and Anotacion_Arquea_Bin26_A6.CDS.343_mRNA and Anotacion_Arquea_Bin26_A6.CDS.343 | -
Shikimate:NADP+ 3-oxidoreductase | NADP + Shikimate ⇌ NADPH + H+ + 3-Dehydroshikimate | cytosol | 1.1.1.282, 1.1.1.25 | Anotacion_Arquea_Bin26_A6.CDS.1344_mRNA and Anotacion_Arquea_Bin26_A6.CDS.1344 | -
2-amino-3,7-dideoxy-D-threo-hept-6-ulosonate synthase | L-Aspartate4-semialdehyde + 6-deoxy-5-ketofructose 1-phosphate ⇌ Hydroxypyruvaldehyde phosphate + 2-Amino-3,7-dideoxy-D-threo-hept-6-ulosonic acid | cytosol | 4.1.2.-, 2.2.1.10, 2.2.1.- | Anotacion_Arquea_Bin26_A6.CDS.837 | -
2-amino-3,7-dideoxy-D-threo-hept-6-ulosonate dehydrogenase (cyclyzing) | H2O + NAD + 2-Amino-3,7-dideoxy-D-threo-hept-6-ulosonic acid → NADH + NH3 + H+ + 5-Dehydroquinate | cytosol | 1.4.1.-, 1.4.1.24 | Anotacion_Arquea_Bin26_A6.CDS.836 and Anotacion_Arquea_Bin26_A6.CDS.836_mRNA | -
3-Dehydroquinate hydro-lyase | 5-Dehydroquinate → H2O + 3-Dehydroshikimate | cytosol | 4.2.1.10 | Anotacion_Arquea_Bin26_A6.CDS.1350_mRNA and Anotacion_Arquea_Bin26_A6.CDS.1350 | -
Phosphoenolpyruvate:D-erythrose-4-phosphate C-(1-carboxyvinyl)transferase (phosphate hydrolysing, 2-carboxy-2-oxoethyl-forming) | H2O + Phosphoenolpyruvate + D-Erythrose4-phosphate → Phosphate + DAHP | cytosol | 2.5.1.54, 4.1.2.15 | - | -
2-Dehydro-3-deoxy-D-arabino-heptonate 7-phosphate phosphate-lyase (cyclyzing) | DAHP → Phosphate + 5-Dehydroquinate | cytosol | 4.2.3.4 | - | -

Subsystem: Phenylalanine, tyrosine and tryptophan biosynthesis